Gut microbiome atlas model msp_0446c: Vitamin B6 metabolism
Organism: Oribacterium sinus (metagenomic species pangenome msp_0446c)
6 reactions.
The model file names no subsystems; reactions are grouped by the subsystem or pathway that their identifiers have in BiGG, VMH, KEGG or MetaCyc, so a group may be only a fragment of its pathway.

- ATP + Pyridoxal → ADP + Pyridoxal phosphate in the cytosol. ATP:pyridoxal 5'-phosphotransferase (EC 2.7.1.35), no gene assigned.
- ATP + Pyridoxol → ADP + Pyridoxine phosphate in the cytosol. ATP:pyridoxal 5'-phosphotransferase (EC 2.7.1.35), no gene assigned.
- ATP + PM → ADP + Pyridoxamine phosphate in the cytosol. ATP:pyridoxal 5'-phosphotransferase (EC 2.7.1.35), no gene assigned.
- H2O + 4-(Phosphonooxy)-threonine → Phosphate + H+ + 4-Hydroxy-L-threonine in the cytosol. O-Phospho-4-hydroxy-L-threonine phospho-lyase (adding water) (EC 4.2.3.1), no gene assigned.
- NAD + 4-(Phosphonooxy)-threonine ⇌ NADH + H+ + 2-Amino-3-oxo-4-phosphonooxybutyrate in the cytosol. NAD-dependent threonine 4-phosphate dehydrogenase (EC 1.1.1.262), no gene assigned.
- H+ + 2-Amino-3-oxo-4-phosphonooxybutyrate → CO2 + 3-Amino-2-oxopropyl phosphate in the cytosol. rxn05116, no gene assigned.